Cardiolipin Biosynthesis CL(i-12:0/14:0/i-15:0/18:2(9Z,11Z)) (SMP0310234)

Organism: Mus musculus
Category: Metabolite Pathway / Metabolic

Summary
Cardiolipin (CL) is an important component of the inner mitochondrial membrane where it constitutes about 20% of the total lipid composition. It is essential for the optimal function of numerous enzymes that are involved in mitochondrial energy metabolism (Wikipedia). Cardiolipin biosynthesis occurs mainly in the mitochondria, but there also exists an alternative synthesis route for CDP-diacylglycerol that takes place in the endoplasmic reticulum. This second route may supplement this pathway. All membrane-localized enzymes are coloured dark green in the image. First, dihydroxyacetone phosphate (or glycerone phosphate) from glycolysis is used by the cytosolic enzyme glycerol-3-phosphate dehydrogenase [NAD(+)] to synthesize sn-glycerol 3-phosphate. Second, the mitochondrial outer membrane enzyme glycerol-3-phosphate acyltransferase esterifies an acyl-group to the sn-1 position of sn-glycerol 3-phosphate to form 1-acyl-sn-glycerol 3-phosphate (lysophosphatidic acid or LPA). Third, the enzyme 1-acyl-sn-glycerol-3-phosphate acyltransferase converts LPA into phosphatidic acid (PA or 1,2-diacyl-sn-glycerol 3-phosphate) by esterifying an acyl-group to the sn-2 position of the glycerol backbone. PA is then transferred to the inner mitochondrial membrane to continue cardiolipin synthesis. Fourth, magnesium-dependent phosphatidate cytidylyltransferase catalyzes the conversion of PA into CDP-diacylglycerol. Fifth, CDP-diacylglycerol--glycerol-3-phosphate 3-phosphatidyltransferase synthesizes phosphatidylglycerophosphate (PGP). Sixth, phosphatidylglycerophosphatase and protein-tyrosine phosphatase dephosphorylates PGP to form phosphatidylglycerol (PG). Last, cardiolipin synthase catalyzes the synthesis of cardiolipin by transferring a phosphatidyl group from a second CDP-diacylglycerol to PG. It requires a divalent metal cation cofactor.

Reactions among these elements
1. Dihydroxyacetone phosphate + NADH => Glycerol 3-phosphate + NAD; enzyme: Glycerol-3-phosphate dehydrogenase [NAD(+)], cytoplasmic (Gpd1)
2. Isododecanoyl-CoA + Glycerol 3-phosphate => Coenzyme A + LysoPA(i-12:0/0:0); enzyme: Glycerol-3-phosphate acyltransferase

Proteins
Glycerol-3-phosphate dehydrogenase [NAD(+)], cytoplasmic (Gpd1, P13707); Glycerol-3-phosphate dehydrogenase [NAD(+)], cytoplasmic (Gpd1, Q5DTS5); 1-Acyl-sn-glycerol-3-phosphate acyltransferase epsilon (Agpat5, Q9D1E8); 1-acyl-sn-glycerol-3-phosphate acyltransferase epsilon (Agpat5, Q8CGN6); Phosphatidate cytidylyltransferase 2 (Cds2, Q99L43); Phosphatidate cytidylyltransferase 2 (Cds2, Q6NSU1); CDP-diacylglycerol--glycerol-3-phosphate 3-phosphatidyltransferase, mitochondrial (Pgs1, Q8BHF7); CDP-diacylglycerol--glycerol-3-phosphate 3-phosphatidyltransferase, mitochondrial (Pgs1, Q8R4R7); Phosphatidylglycerophosphatase and protein-tyrosine phosphatase 1 (Ptpmt1, Q66GT5); Phosphatidylglycerophosphatase and protein-tyrosine phosphatase 1 (Ptpmt1, Q9D622); Glycerol-3-phosphate acyltransferase; Cardiolipin synthase

Genes in the diagram
Gpam, Crls1

Metabolites
CDP-DG(i-15:0/18:2(9Z,11Z)); Coenzyme A; Cytidine monophosphate; Cytidine triphosphate; Dihydroxyacetone phosphate; Glycerol 3-phosphate; Hydrogen Ion; Isododecanoyl-CoA; LysoPA(i-12:0/0:0); NAD; NADH; PG(16:0/16:0); Phosphate; Pyrophosphate; Tetradecanoyl-CoA ; Water

References
PMID 3027100, PMID 3755721, PMID 3015943, PMID 1721057, PMID 16682971, PMID 16141072